Ubiquinone and other terpenoid-quinone biosynthesis in Streptococcus pyogenes STAB1102
Subsystem of 1437008.3 (emmamglass/PATHGENN), a genome-scale metabolic model of Streptococcus pyogenes STAB1102. It holds 8 reactions and 3 genes.
The model file names no subsystems; reactions are grouped by the subsystem or pathway that their identifiers have in BiGG, VMH, KEGG or MetaCyc, so a group may be only a fragment of its pathway.
Gene identifiers with a prefix, such as cyb:CYB_2403, appear to be sequence matches in KEGG and can belong to other species.

1. RXN-2562, EC 2.1.1.95
   delta-Tocopherol + S-Adenosyl-L-methionine => beta-Tocopherol + S-Adenosyl-homocysteine + H+  (cytosol)
   Genes: cyb:CYB_2403

2. R05614, EC 2.1.1.64
   2-Octaprenyl-3-methyl-5-hydroxy-6-methoxy-1,4-benzoquinone + S-Adenosyl-L-methionine <=> Ubiquinone-8 + S-Adenosyl-homocysteine + 3 H+  (cytosol)
   Genes: blau:DQQ01_10870

3. S-Adenosyl-L-Methionine:3-(All-Trans-Octaprenyl)Benzene-1,2-Diol 2-O-Methyltransferase, EC 2.1.1.222
   2-Octaprenyl-6-hydroxyphenol + S-Adenosyl-L-methionine <=> 2-Octaprenyl-6-methoxyphenol + S-Adenosyl-homocysteine + H+  (cytosol)
   Genes: blau:DQQ01_10870

4. S-Adenosyl-L-Methionine:3-Polyprenylcatechol 1-O-Methyltransferase;, EC 2.1.1.-, 2.1.1.222
   3-Polyprenylcatechol + S-Adenosyl-L-methionine <=> 2-Polyprenyl-6-methoxyphenol + S-Adenosyl-homocysteine + H+  (cytosol)
   Genes: blau:DQQ01_10870

5. R08781, EC 2.1.1.114, 2.1.1.64
   2-Polyprenyl-3-methyl-5-hydroxy-6-methoxy-1,4-benzoquinone + S-Adenosyl-L-methionine <=> S-Adenosyl-homocysteine + Q  (cytosol)
   Genes: blau:DQQ01_10870

6. S-adenosyl-L-methionine:gamma-tocopherol 5-O-methyltransferase, EC 2.1.1.95
   gamma-Tocopherol + S-Adenosyl-L-methionine => Vitamin E + S-Adenosyl-homocysteine + H+  (cytosol)
   Genes: cyb:CYB_2403

7. Tyrosine Transaminase, EC 2.6.1.1, 2.6.1.5, 2.6.1.57
   L-Tyrosine + 2-Oxoglutarate <=> p-hydroxyphenylpyruvate + L-Glutamate  (cytosol)
   Genes: mdv:C5Q96_00430

8. 4-Hydroxyphenylpyruvate:Oxygen Oxidoreductase (Hydroxylating,Decarboxylating), EC 1.13.11.27
   O2 + p-hydroxyphenylpyruvate => Homogentisate + CO2  (cytosol)